SRR22360817_bin.27 (ParkinsonLab/Chicken_microbiome): pectin degradation II
Organism: an organism or community that the file does not name
4 reactions and 1 gene.

reaction | equation | compartment | EC | gene rule | PMID
D-glucuronate aldose-ketose-isomerase | Glucuronate ⇌ D-Fructuronate | cytosol | 5.3.1.12 | k141_158003_10313_11593 | -
D-glucuronate aldose-ketose-isomerase | beta-D-Glucuronic acid ⇌ D-Fructuronate | cytosol | 5.3.1.12 | k141_158003_10313_11593 | -
D-Galacturonate aldose-ketose-isomerase | D-Galacturonate ⇌ D-Tagaturonate | cytosol | 5.3.1.12 | k141_158003_10313_11593 | -
D-Galacturonate aldose-ketose-isomerase | galacturonate ⇌ D-Tagaturonate | cytosol | 5.3.1.12 | k141_158003_10313_11593 | -